Pathway: Peptidoglycan biosynthesis - Pseudomonas sp. HS6
KEGG pathway pshs00550
Organism: Pseudomonas sp. HS6 (Prokaryotes > Bacteria > other Gammaproteobacteria > Pseudomonas)
The steps and any description are KEGG's general ones. This genome's genes are matched to them by orthology.
Class: Metabolism > Glycan biosynthesis and metabolism

[Reactions]
- UDP-N-acetyl-alpha-D-glucosamine => UDP-N-acetyl-3-(1-carboxyvinyl)-D-glucosamine. Phosphoenolpyruvate + UDP-N-acetyl-alpha-D-glucosamine <=> UDP-N-acetyl-3-(1-carboxyvinyl)-D-glucosamine + Orthophosphate (R00660, EC 2.5.1.7). Catalysed by UDP-N-acetylglucosamine 1-carboxyvinyltransferase: murA (JJN09_02985).
- UDP-N-acetyl-3-(1-carboxyvinyl)-D-glucosamine => UDP-N-acetylmuramate. UDP-N-acetylmuramate + NAD+ <=> UDP-N-acetyl-3-(1-carboxyvinyl)-D-glucosamine + NADH + H+ (R03191, EC 1.3.1.98). Catalysed by UDP-N-acetylmuramate dehydrogenase: murB (JJN09_17095).
- UDP-N-acetylmuramate => UDP-N-acetylmuramoyl-L-alanine. ATP + UDP-N-acetylmuramate + L-Alanine <=> ADP + Orthophosphate + UDP-N-acetylmuramoyl-L-alanine (R03193, EC 6.3.2.8). Catalysed by UDP-N-acetylmuramate--alanine ligase: murC (JJN09_28415).
- UDP-N-acetylmuramoyl-L-alanine => UDP-N-acetylmuramoyl-L-alanyl-D-glutamate. ATP + UDP-N-acetylmuramoyl-L-alanine + D-Glutamate <=> ADP + Orthophosphate + UDP-N-acetylmuramoyl-L-alanyl-D-glutamate (R02783, EC 6.3.2.9). Catalysed by UDP-N-acetylmuramoylalanine--D-glutamate ligase: JJN09_28430.
- UDP-N-acetylmuramoyl-L-alanyl-gamma-D-glutamyl-L-lysine + D-Alanyl-D-alanine => UDPMurNAc(oyl-L-Ala-D-gamma-Glu-L-Lys-D-Ala-D-Ala). ATP + UDP-N-acetylmuramoyl-L-alanyl-gamma-D-glutamyl-L-lysine + D-Alanyl-D-alanine <=> ADP + Orthophosphate + UDPMurNAc(oyl-L-Ala-D-gamma-Glu-L-Lys-D-Ala-D-Ala) (R04573, EC 6.3.2.10). Catalysed by UDP-N-acetylmuramoyl-tripeptide--D-alanyl-D-alanine ligase: JJN09_28440.
- UDPMurNAc(oyl-L-Ala-D-gamma-Glu-L-Lys-D-Ala-D-Ala) + di-trans,poly-cis-Undecaprenyl phosphate => MurAc(oyl-L-Ala-D-gamma-Glu-L-Lys-D-Ala-D-Ala)-diphospho-undecaprenol. UDPMurNAc(oyl-L-Ala-D-gamma-Glu-L-Lys-D-Ala-D-Ala) + di-trans,poly-cis-Undecaprenyl phosphate <=> UMP + MurAc(oyl-L-Ala-D-gamma-Glu-L-Lys-D-Ala-D-Ala)-diphospho-undecaprenol (R05629, EC 2.7.8.13). Catalysed by phospho-N-acetylmuramoyl-pentapeptide-transferase: JJN09_28435.
- MurAc(oyl-L-Ala-D-gamma-Glu-L-Lys-D-Ala-D-Ala)-diphospho-undecaprenol => Undecaprenyl-diphospho-N-acetylmuramoyl-(N-acetylglucosamine)-L-alanyl-gamma-D-glutamyl-L-lysyl-D-alanyl-D-alanine. MurAc(oyl-L-Ala-D-gamma-Glu-L-Lys-D-Ala-D-Ala)-diphospho-undecaprenol + UDP-N-acetyl-alpha-D-glucosamine <=> Undecaprenyl-diphospho-N-acetylmuramoyl-(N-acetylglucosamine)-L-alanyl-gamma-D-glutamyl-L-lysyl-D-alanyl-D-alanine + UDP (R05662, EC 2.4.1.227). Catalysed by UDP-N-acetylglucosamine--N-acetylmuramyl-(pentapeptide) pyrophosphoryl-undecaprenol N-acetylglucosamine transferase: murG (JJN09_28420).
- UDP-N-acetylmuramoyl-L-alanyl-D-glutamate => UDP-N-acetylmuramoyl-L-alanyl-gamma-D-glutamyl-meso-2,6-diaminopimelate. ATP + UDP-N-acetylmuramoyl-L-alanyl-D-glutamate + meso-2,6-Diaminoheptanedioate <=> ADP + Orthophosphate + UDP-N-acetylmuramoyl-L-alanyl-gamma-D-glutamyl-meso-2,6-diaminopimelate (R02788, EC 6.3.2.13). Catalysed by UDP-N-acetylmuramoyl-L-alanyl-D-glutamate--2,6-diaminopimelate ligase: JJN09_28445.
- UDP-N-acetylmuramoyl-L-alanyl-gamma-D-glutamyl-meso-2,6-diaminopimelate + D-Alanyl-D-alanine => UDP-N-acetylmuramoyl-L-alanyl-D-glutamyl-6-carboxy-L-lysyl-D-alanyl-D-alanine. ATP + UDP-N-acetylmuramoyl-L-alanyl-gamma-D-glutamyl-meso-2,6-diaminopimelate + D-Alanyl-D-alanine <=> ADP + Orthophosphate + UDP-N-acetylmuramoyl-L-alanyl-D-glutamyl-6-carboxy-L-lysyl-D-alanyl-D-alanine (R04617, EC 6.3.2.10). Catalysed by UDP-N-acetylmuramoyl-tripeptide--D-alanyl-D-alanine ligase: JJN09_28440.
- UDP-N-acetylmuramoyl-L-alanyl-D-glutamyl-6-carboxy-L-lysyl-D-alanyl-D-alanine + di-trans,poly-cis-Undecaprenyl phosphate => Undecaprenyl-diphospho-N-acetylmuramoyl-L-alanyl-D-glutamyl-meso-2,6-diaminopimeloyl-D-alanyl-D-alanine. UDP-N-acetylmuramoyl-L-alanyl-D-glutamyl-6-carboxy-L-lysyl-D-alanyl-D-alanine + di-trans,poly-cis-Undecaprenyl phosphate <=> UMP + Undecaprenyl-diphospho-N-acetylmuramoyl-L-alanyl-D-glutamyl-meso-2,6-diaminopimeloyl-D-alanyl-D-alanine (R05630, EC 2.7.8.13). Catalysed by phospho-N-acetylmuramoyl-pentapeptide-transferase: JJN09_28435.
- Undecaprenyl-diphospho-N-acetylmuramoyl-L-alanyl-D-glutamyl-meso-2,6-diaminopimeloyl-D-alanyl-D-alanine => Undecaprenyl-diphospho-N-acetylmuramoyl-(N-acetylglucosamine)-L-alanyl-D-glutamyl-meso-2,6-diaminopimeloyl-D-alanyl-D-alanine. Undecaprenyl-diphospho-N-acetylmuramoyl-L-alanyl-D-glutamyl-meso-2,6-diaminopimeloyl-D-alanyl-D-alanine + UDP-N-acetyl-alpha-D-glucosamine <=> Undecaprenyl-diphospho-N-acetylmuramoyl-(N-acetylglucosamine)-L-alanyl-D-glutamyl-meso-2,6-diaminopimeloyl-D-alanyl-D-alanine + UDP (R05032, EC 2.4.1.227). Catalysed by UDP-N-acetylglucosamine--N-acetylmuramyl-(pentapeptide) pyrophosphoryl-undecaprenol N-acetylglucosamine transferase: murG.
- UDP-N-acetyl-3-(1-carboxyvinyl)-D-glucosamine => UDP-N-acetylmuramate. UDP-N-acetylmuramate + NADP+ <=> UDP-N-acetyl-3-(1-carboxyvinyl)-D-glucosamine + NADPH + H+ (R03192, EC 1.3.1.98). Catalysed by UDP-N-acetylmuramate dehydrogenase: murB.
- D-Alanine <=> D-Alanyl-D-alanine. ATP + 2 D-Alanine <=> ADP + Orthophosphate + D-Alanyl-D-alanine (R01150, EC 6.3.2.4). Catalysed by D-alanine-D-alanine ligase: JJN09_28410.
- trans,trans-Farnesyl diphosphate => di-trans,poly-cis-Undecaprenyl diphosphate. trans,trans-Farnesyl diphosphate + 8 Isopentenyl diphosphate <=> di-trans,poly-cis-Undecaprenyl diphosphate + 8 Diphosphate (R06447, EC 2.5.1.31). Catalysed by undecaprenyl diphosphate synthase: uppS (JJN09_01835).
- di-trans,poly-cis-Undecaprenyl diphosphate => di-trans,poly-cis-Undecaprenyl phosphate. di-trans,poly-cis-Undecaprenyl diphosphate + H2O <=> di-trans,poly-cis-Undecaprenyl phosphate + Orthophosphate (R05627, EC 3.6.1.27). Catalysed by undecaprenyl-diphosphatase: JJN09_06240, JJN09_09230, JJN09_10550.

[Other genes on the map]
- mtgA (JJN09_21265): monofunctional biosynthetic peptidoglycan transglycosylase [K03814; EC 2.4.99.28]
- JJN09_16460: penicillin-binding protein 1A [K05366; EC 2.4.99.28, 3.4.16.4]
- mrcB (JJN09_21640): penicillin-binding protein 1B [K05365; EC 2.4.99.28, 3.4.16.4]
- ftsW (JJN09_28425): putative lipid II flippase FtsW [K03588; EC 2.4.99.28]
- rodA (JJN09_22580): rod shape-determining protein RodA [K05837; EC 2.4.99.28]
- mrdA (JJN09_10995): penicillin-binding protein 2 [K05515; EC 3.4.16.4]
- mrdA (JJN09_22585): penicillin-binding protein 2 [K05515; EC 3.4.16.4]
- JJN09_28450: penicillin-binding protein 2 [K03587; EC 3.4.16.4]
- JJN09_22565: D-alanyl-D-alanine carboxypeptidase [K07258; EC 3.4.16.4]
- dacB (JJN09_27170): D-alanyl-D-alanine carboxypeptidase/D-alanyl-D-alanine-endopeptidase [K07259; EC 3.4.16.4, 3.4.21.-]
